One subsystem of Path2Models BMID000000141422, a genome-scale metabolic model of Acidovorax ebreus (strain TPSY): 3 reactions and 4 genes.
The model assigns no subsystems; reactions are grouped by the KEGG pathway of their KEGG reaction, so a group may be only a fragment of its pathway. Arrows are two-way because the pipeline did not curate directions.

- H(+) + beta-D-glucose 6-phosphate(2-) + ADP <-> ATP + D-glucopyranose in the intracellular. ATP:D-glucose 6-phosphotransferase (EC 2.7.1.1, 2.7.1.2), encoded by Dtpsy_0516. KEGG R00299.
- 2 H(+) + NADH(2-) + flavin mononucleotide <-> FMNH2 + NAD(+) in the intracellular. FMNH2:NAD+ oxidoreductase (EC 1.5.1.-, 1.5.1.29, 1.5.1.39, 1.5.1.41, 1.5.1.42), encoded by MetaCyc_GHOO_40_MONOMER. KEGG R05705.
- 2 H(+) + flavin mononucleotide + NADPH <-> FMNH2 + NADP(+) in the intracellular. FMNH2:NADP+ oxidoreductase (EC 1.5.1.-, 1.5.1.29, 1.5.1.38, 1.5.1.39), encoded by MetaCyc_GHOO_44_MONOMER or MetaCyc_GHOO_1542_MONOMER. KEGG R05706.

Subsystem: Butirosin and neomycin biosynthesis